Escherichia_coli (ChildrenGutMicrobialGEMs): Exchange and demand reactions
Organism: Escherichia coli
164 reactions.

Boundary reactions, cytosol, enters the system: Protein biosynthesis; DNA replication; RNA transcription.
Boundary reactions, cytosol, both ways: 4-5-dihydroxy-2-3-pentanedione; glycogen(n-1); S-Adenosyl-4-methylthio-2-oxobutanoate; Biomass.
Boundary reactions, extracellular, both ways: H+; L-Aspartate; D-Glucarate; met-L-ala-L; L-Valine; Ala-Leu; Thyminose; Mg; Gly-Cys; L-methionine R-oxide; Choline; fe3; Citrate; Na+; L-Glutamate; L-Lysine; Cadaverine; L-Rhamnose; Vitamin B12; Inosine; Phosphate; Arsenite; BET; Gly-Tyr; Sulfate; Fumarate; Spermidine; Dulcose; Butyrate; Guanosine; L-Proline; L-Arabinose; D-Serine; Glycerol-3-phosphate; L-Histidine; K+; Cys-Gly; D-glucose-6-phosphate; ala-L-glu-L; L-Methionine; XAN; D-Glucose; gly-asp-L; D-Fructose; L-Fucose 1-phosphate; L-Malate; Carnitine; gamma-butyrobetaine; Deoxyinosine; Salicin; H2S2O3; L-Phenylalanine; Glycine; Deoxyadenosine; D-Galactonate; Ala-His; Acetoacetate; Nicotinamide ribonucleotide; Gly-Leu; D-Ribose; Xanthosine; Putrescine; Ornithine; Aminoethanol; ala-L-asp-L; H2O; GLCN; Maltohexaose; D-Mannitol; Glycerol; Xylose; Taurine; Sorbitol; Ala-Gln; L-Isoleucine; L-Alanine; NH3; ocdca; L-Glutamine; L-Leucine; HYXN; Galactose; L-Serine; Succinate; Glycolate; Fe(III)dicitrate; PAN; Fe2+; Cytidine; Phenylpropanoate; Deoxyguanosine; 2-Oxoglutarate; Cl-; gly-glu-L; Mn2+; Formate; GLUM; Glucuronate; Zn2+; Uridine; Melibiose; PPi; Arsenate; Thymidine; Gly-Gln; gly-asn-L; L-Threonine; Cd2+; Amylotriose; Ca2+; Cytosine; D-mannose-6-phosphate; 2-keto-3-deoxygluconate; L-Methionine S-oxide; Hg2+; L-Arginine; Ferrichrome; D-Mucic acid; D-Galacturonate; L-Lactate; Palmitate; L-alanylglycine; N-Acetyl-D-glucosamine; Deoxyuridine; Cbl; L-Tryptophan; Cyanate; L-Idonate; Gly-Met; Uracil; LACT; Cu2+; Pb; Adenosine; Co2+; TRHL; D-Mannose; Sucrose; D-Alanine; Maltose; Gly-Phe; Thiamin; Urea; Vitamin B12r; ala-L-Thr-L; Myristic acid; GABA; D-Methionine; gly-pro-L; Allantoin.
Boundary reactions, extracellular, both ways: Ursin; L-Tyrosine; Deoxycytidine; CO2; 5-Methylthio-D-ribose; 4-Hydroxy-benzylalcohol.
Boundary reactions, extracellular, leaves the system: O2.